A KEGG organism pathway
Organism: Pseudomonas alvandae B21-020 (Prokaryotes > Bacteria > other Gammaproteobacteria > Pseudomonas)
Projected from a reference pathway through KEGG orthologs, so not all of it need apply to this organism.

[Reaction sequence 1]
1. Nitrate => Nitrite. Nitrite + Acceptor + H2O <=> Nitrate + Reduced acceptor (R00798, EC 1.7.99.-). Catalysed by nitrate reductase / nitrite oxidoreductase, alpha subunit: LOY40_13910; nitrate reductase / nitrite oxidoreductase, beta subunit: narH (LOY40_13915); assimilatory nitrate reductase catalytic subunit: LOY40_19840; nitrate reductase gamma subunit: narI (LOY40_13925).
2. Nitrite => Nitric oxide. Nitric oxide + H2O + Ferricytochrome c <=> Nitrite + Ferrocytochrome c + H+ (R00783, EC 1.7.2.1). Catalysed by nitrite reductase (NO-forming) / hydroxylamine reductase: nirS (LOY40_13775). Alternatively: Nitric oxide + H2O + Oxidized azurin <=> Nitrite + Reduced azurin + H+ (R00785, EC 1.7.2.1). Catalysed by nitrite reductase (NO-forming) / hydroxylamine reductase: nirS.
3. Nitric oxide => Nitrous oxide. 2 Nitric oxide + 2 Ferrocytochrome c + 2 H+ <=> Nitrous oxide + 2 Ferricytochrome c + H2O (R00294, EC 1.7.2.5). Catalysed by nitric oxide reductase subunit C: LOY40_13805; nitric oxide reductase subunit B: LOY40_13810.
4. Nitrous oxide => Nitrogen. Nitrogen + 2 Ferricytochrome c + H2O <=> Nitrous oxide + 2 Ferrocytochrome c + 2 H+ (R02804, EC 1.7.2.4). Catalysed by nitrous-oxide reductase: nosZ (LOY40_13700).

[Reaction sequence 2]
1. Nitrate => Nitrite. Reaction R00798 (LOY40_13910, narH, LOY40_19840, narI), as in step 1 of reaction sequence 1. Alternatively: Nitrate + Hydroquinone <=> Nitrite + Quinone + H2O (R09497, EC 1.7.5.1). Catalysed by nitrate reductase / nitrite oxidoreductase, alpha subunit: LOY40_13910; nitrate reductase / nitrite oxidoreductase, beta subunit: narH; nitrate reductase gamma subunit: narI.
2. Nitrite => Ammonia. Ammonia + 3 NAD+ + 2 H2O <=> Nitrite + 3 NADH + 3 H+ (R00787, EC 1.7.1.15, 1.7.1.4). Catalysed by nitrite reductase (NADH) large subunit: nirB (LOY40_15090); nitrite reductase (NADH) small subunit: nirD (LOY40_15085); nitrite reductase [NAD(P)H] small subunit: nirD (LOY40_19835); nitrite reductase [NAD(P)H] large subunit: nirB (LOY40_19830).

This pathway is Nitrogen cycle - Pseudomonas alvandae B21-020.
KEGG pathway pcas01310
Class: Pathway map

[Modules complete in this genome]
Denitrification, nitrate => nitrogen (M00529)
Assimilatory nitrate reduction, nitrate => ammonia (M00531)
Dissimilatory nitrate reduction, nitrate => ammonia (M00530)
